Xenobiotic tolerance in an organism or community that the file does not name
Subsystem of SRR9222373.asm1 (Gibbons-Lab/2021_microbiome_course_data), a genome-scale metabolic model of an organism or community that the file does not name. It holds 9 reactions and 2 genes.
The model file names no subsystems; reactions are grouped by the subsystem or pathway that their identifiers have in BiGG, VMH, KEGG or MetaCyc, so a group may be only a fragment of its pathway.

reaction | equation | compartment | EC | gene rule | PMID
TNT nitroreductase 4 Hydroxylamino 2 6 dinitrotoluene | H+ + 2 NADH + 2 4 6 Trinitrotoluene → 4 Hydroxylamino 2 6 dinitrotoluene + H2O + 2 NAD+ | cytosol | - | - | -
2 4 6 dinitrotoluene meisenheimer dihydrideTNT derived hydroxylamines condensation | 4 Hydroxylamino 2 6 dinitrotoluene + 2 4 6 trinitrotoluene Meisenheimer dihydride complex → N N bis 3 5 dinitrotolyl amine + H2O + Nitrite | cytosol | - | none (spontaneous) | -
N N bis 3 5 dinitrotolyl  amine extrusion pump | N N bis 3 5 dinitrotolyl amine [cytosol] + H+ [periplasm] → N N bis 3 5 dinitrotolyl amine [extracellular space] + H+ [cytosol] | several | - | k141_23_120 and k141_23_121 | -
TNT nitroreductase 2 Hydroxylamino 4 6 dinitrotoluene | H+ + 2 NADPH + 2 4 6 Trinitrotoluene → 2 Hydroxylamino 4 6 dinitrotoluene + H2O + 2 NADP+ | cytosol | - | - | -
2 4 6 dinitrotoluene meisenheimer dihydrideTNT derived hydroxylamines condensation | 2 Hydroxylamino 4 6 dinitrotoluene + 2 4 6 trinitrotoluene Meisenheimer dihydride complex → N 2 methyl 3 5 dinitrophenyl 4 methyl 3 5 dinitroaniline + H2O + Nitrite | cytosol | - | none (spontaneous) | -
N  2 methyl 3 5 dinitrophenyl  4 methyl 3 5 dinitroaniline extrusion pump | N 2 methyl 3 5 dinitrophenyl 4 methyl 3 5 dinitroaniline [cytosol] + H+ [periplasm] → N 2 methyl 3 5 dinitrophenyl 4 methyl 3 5 dinitroaniline [extracellular space] + H+ [cytosol] | several | - | k141_23_120 and k141_23_121 | -
TNT nitroreductase Meisenheimer monohydride complex forming | H+ + NADPH + 2 2 4 6 Trinitrotoluene → NADP+ + 2 2 4 6 Trinitrotoluene Meisenheimer monohydride complex | cytosol | - | - | -
TNT nitroreductase Meisenheimer dihydride complex forming | H+ + NADPH + 2 2 4 6 Trinitrotoluene Meisenheimer monohydride complex → NADP+ + 2 2 4 6 trinitrotoluene Meisenheimer dihydride complex | cytosol | - | - | -
2 4 6 trinitrotoluene extrusion pump | H+ [periplasm] + 2 4 6 Trinitrotoluene [cytosol] → H+ [cytosol] + 2 4 6 Trinitrotoluene [extracellular space] | several | - | k141_23_120 and k141_23_121 | -

Genes: k141_23_120, k141_23_121